superpathway of chorismate metabolism in Lactiplantibacillus plantarum
Subsystem of Lactobacillus plantarum strain K35 (Tjmoutinho/Lactobacillus), a genome-scale metabolic model of Lactiplantibacillus plantarum. It holds 3 reactions and 3 genes.
The model file names no subsystems; reactions are grouped by the subsystem or pathway that their identifiers have in BiGG, VMH, KEGG or MetaCyc, so a group may be only a fragment of its pathway.

1. GTP 7,8-8,9-dihydrolase (rxn00299_c), EC 3.5.4.16
   H2O + GTP → Formate + H+ + 7,8-Dihydroneopterin 3'-triphosphate  (cytosol)
   Genes: (1590_._326_._peg_._2204 or 1590_._326_._peg_._2565) or 1590_._326_._peg_._1802

2. 1,4-dihydroxy-2-naphthoate octaprenyltransferase (rxn08333_c), EC 2.5.1.74
   1-4-Dihydroxy-2-naphthoate + Farnesylfarnesylgeraniol → CO2 + PPi + 2-Demethylmenaquinol 8  (cytosol)

3. S-adenosylmethione:2-demthylmenaquinole methyltransferase (menaquinone 8) (rxn08130_c), EC 2.1.1.163
   S-Adenosyl-L-methionine + 2-Demethylmenaquinol 8 → S-Adenosyl-homocysteine + H+ + Menaquinol 8  (cytosol)